sboModelWorkspacePostProteins (franciscozorrilla/Chalmers-iGEM2018): Histidine metabolism
Organism: Saccharomyces cerevisiae S288C
20 reactions and 13 genes.

1. aldehyde dehydrogenase (3-aminopropanal, NAD), EC 1.2.1.3
   3-aminopropanal + H2O + NAD → beta-alanine + 2 H+ + NADH  (cytoplasm)
   Genes: HFD1 [YMR110C] or ALD3 [YMR169C] or ALD2 [YMR170C]

2. aldehyde dehydrogenase (acetaldehyde, NADP), EC 1.2.1.4
   acetaldehyde + H2O + NADP(+) → acetate + 2 H+ + NADPH  (cytoplasm)
   Genes: ALD6 [YPL061W]

3. aldehyde dehydrogenase (acetylaldehyde, NAD), EC 1.2.1.5
   acetaldehyde + H2O + NAD → acetate + 2 H+ + NADH  (mitochondrion)
   Genes: ALD4 [YOR374W]

4. aldehyde dehydrogenase (acetylaldehyde, NADP), EC 1.2.1.5
   acetaldehyde + H2O + NADP(+) → acetate + 2 H+ + NADPH  (mitochondrion)
   Genes: ALD5 [YER073W] or ALD4 [YOR374W]

5. aldehyde dehydrogenase (indole-3-acetaldehyde, NAD), EC 1.2.1.5
   H2O + indol-3-ylacetaldehyde + NAD → 2 H+ + indole-3-acetate + NADH  (mitochondrion)
   Genes: ALD4 [YOR374W]

6. aldehyde dehydrogenase (indole-3-acetaldehyde, NADP), EC 1.2.1.4
   H2O + indol-3-ylacetaldehyde + NADP(+) → 2 H+ + indole-3-acetate + NADPH  (cytoplasm)
   Genes: ALD6 [YPL061W]

7. aldehyde dehydrogenase (indole-3-acetaldehyde, NADP), EC 1.2.1.5
   H2O + indol-3-ylacetaldehyde + NADP(+) → 2 H+ + indole-3-acetate + NADPH  (mitochondrion)
   Genes: ALD5 [YER073W] or ALD4 [YOR374W]

8. aldehyde dehydrogenase (phenylacetaldehyde, NAD), EC 1.2.1.3
   H2O + NAD + phenylacetaldehyde → 2 H+ + NADH + phenylacetic acid  (cytoplasm)
   Genes: ALD3 [YMR169C] or ALD2 [YMR170C]

9. Aminobutyraldehyde dehydrogenase, EC 1.2.1.5
   4-aminobutanal + H2O + NAD → gamma-aminobutyrate + 2 H+ + NADH  (mitochondrion)
   Genes: ALD4 [YOR374W]

10. ATP phosphoribosyltransferase, EC 2.4.2.17
   ATP + PRPP → 5-phosphoribosyl-ATP + diphosphate  (cytoplasm)
   Genes: HIS1 [YER055C]

11. phosphoribosyl-ATP pyrophosphatase, EC 1.1.1.23, 3.5.4.19, 3.6.1.31
   5-phosphoribosyl-ATP + H2O → 1-(5-phosphoribosyl)-5'-AMP + diphosphate + H+  (cytoplasm)
   Genes: HIS4 [YCL030C]

12. phosphoribosyl-AMP cyclohydrolase, EC 1.1.1.23, 3.5.4.19, 3.6.1.31
   1-(5-phosphoribosyl)-5'-AMP + H2O → 1-(5-phospho-D-ribosyl)-5-[(5-phospho-D-ribosylamino)methylideneamino]imidazole-4-carboxamide  (cytoplasm)
   Genes: HIS4 [YCL030C]

13. 1-(5-phosphoribosyl)-5-[(5-phosphoribosylamino)methylideneamino)imidazole-4-carboxamide isomerase, EC 5.3.1.16
   1-(5-phospho-D-ribosyl)-5-[(5-phospho-D-ribosylamino)methylideneamino]imidazole-4-carboxamide → 5-[(5-phospho-1-deoxy-D-ribulos-1-ylamino)methylideneamino]-1-(5-phospho-D-ribosyl)imidazole-4-carboxamide  (cytoplasm)
   Genes: HIS6 [YIL020C]

14. Imidazole-glycerol-3-phosphate synthase, EC 2.4.2.-, 4.1.3.-
   5-[(5-phospho-1-deoxy-D-ribulos-1-ylamino)methylideneamino]-1-(5-phospho-D-ribosyl)imidazole-4-carboxamide + L-glutamine → AICAR + D-erythro-1-(imidazol-4-yl)glycerol 3-phosphate + H+ + L-glutamate  (cytoplasm)
   Genes: HIS7 [YBR248C]

15. imidazoleglycerol-phosphate dehydratase, EC 4.2.1.19
   D-erythro-1-(imidazol-4-yl)glycerol 3-phosphate → 3-(imidazol-4-yl)-2-oxopropyl dihydrogen phosphate + H2O  (cytoplasm)
   Genes: HIS3 [YOR202W]

16. histidinol-phosphate transaminase, EC 2.6.1.9
   3-(imidazol-4-yl)-2-oxopropyl dihydrogen phosphate + L-glutamate → 2-oxoglutarate + L-histidinol phosphate  (cytoplasm)
   Genes: HIS5 [YIL116W]

17. histidinol-phosphatase, EC 3.1.3.15
   H2O + L-histidinol phosphate → L-histidinol + phosphate  (cytoplasm)
   Genes: HIS2 [YFR025C]

18. histidinol dehydrogenase, EC 1.1.1.23, 3.5.4.19, 3.6.1.31
   H2O + L-histidinol + 2 NAD → 3 H+ + L-histidine + 2 NADH  (cytoplasm)
   Genes: HIS4 [YCL030C]

19. acetaldehyde dehydrogenase, EC 1.2.1.3
   acetaldehyde + H2O + NAD → acetate + H+ + NADH  (cytoplasm)
   Genes: HFD1 [YMR110C] or ALD2 [YMR170C] or ALD5 [YER073W] or ALD4 [YOR374W]

20. raffinose invertase, EC 5.3.1.16
   raffinose → D-fructose + melibiose  (extracellular)
   Genes: HIS6 [YIL020C]